Aminobenzoate degradation in Bacillus cereus VD154
Subsystem of AGORA2 Bacillus cereus VD154, a genome-scale metabolic model of Bacillus cereus VD154, version 2.01. It holds 6 reactions and 17 genes.

- 4-hydroxybenzoate + H+ <=> CO2 + Phenol in the cytosol. 4 hydroxybenzoate carboxy lyase phenol forming, encoded by WP_001255003.1 or IK5_RS19720.
- Aryl dialkyl phosphate + H2O <=> Dialkyl phosphate + H+ + Phenol in the cytosol. Aryl dialkyl phosphate hydrolase, encoded by WP_000687402.1 or IK5_RS12875.
- 4-nitrophenyl phosphate(2-) + H2O => H+ + phosphate + 4-Hydroxynitrobenzene, p-Nitrophenol in the cytosol. 4-Nitrophenyl phosphate phosphohydrolase (EC 3.1.3.1, 3.1.3.2, 3.1.3.41), encoded by WP_000435016.1 or WP_000714912.1 or WP_000347517.1 or WP_000935915.1 or WP_000418940.1 or IK5_RS04525 or IK5_RS19770 or WP_000454754.1 or WP_000434872.1 or WP_000880691.1.
- Benzamide + H2O => benzoate + Ammonium in the cytosol. Acylamide aminohydrolase (EC 3.5.1.4), encoded by IK5_RS18155.
- Digallate + H2O <=> 2 Gallate + H+ in the cytosol. Digallate acylhydrolase, encoded by WP_000594877.1.
- H2O + (R)-Mandelamide <=> Ammonium + (R)-Mandelate in the cytosol. mandelamide hydrolase, encoded by WP_000858076.1.